One subsystem of kegg_model (ArnaudBelcour/kegg2bipartitegraph), a genome-scale metabolic model of an organism or community that the file does not name: 6 reactions and 6 genes.

1. CTP:alpha-D-glucose-1-phosphate cytidylyltransferase
   CTP + D-Glucose 1-phosphate → Diphosphate + CDP-glucose  (cytosol)
   Genes: K00978

2. CDPglucose 4,6-hydro-lyase
   CDP-glucose → CDP-4-dehydro-6-deoxy-D-glucose + H2O  (cytosol)
   Genes: K01709

3. CDP-3,6-dideoxy-D-glucose 2-epimerase
   CDP-3,6-dideoxy-D-glucose → CDP-3,6-dideoxy-D-mannose  (cytosol)
   Genes: K12454

4. CDP-alpha-D-paratose:NADP+ 4-oxidoreductase
   CDP-3,6-dideoxy-D-glucose + NADP+ → CDP-4-dehydro-3,6-dideoxy-D-glucose + NADPH + H+  (cytosol)
   Genes: K12453

5. CDP-4-dehydro-3,6-dideoxy-D-glucose:NADP+ 3-oxydoreductase
   CDP-4-dehydro-3,6-dideoxy-D-glucose + NADP+ + H2O → CDP-4-dehydro-6-deoxy-D-glucose + NADPH + H+  (cytosol)
   Genes: K00523 or K12452

6. CDP-4-dehydro-3,6-dideoxy-D-glucose:NAD+ 3-oxydoreductase
   CDP-4-dehydro-3,6-dideoxy-D-glucose + NAD+ + H2O → CDP-4-dehydro-6-deoxy-D-glucose + NADH + H+  (cytosol)
   Genes: K00523 or K12452

Subsystem: CDP-Tyv biosynthesis, Glc-1P => CDP-Par => CDP-Tyv